Biosynthesis of amino acids - Wolbachia pipientis
KEGG pathway wpp01230
Organism: Wolbachia pipientis (Prokaryotes > Bacteria > Alphaproteobacteria > Wolbachia)
Genes are placed on KEGG's reference pathway by orthology. The organism may not use every step.
Class: Pathway map

This map presents a modular architecture of the biosynthesis pathways of twenty amino acids, which may be viewed as consisting of the core part and its extensions. The core part is the KEGG module for conversion of three-carbon compounds from glyceraldehyde-3P to pyruvate, together with the pathways around serine and glycine. This KEGG module is the most conserved one in the KEGG MODULE database and is found in almost all the completely sequenced genomes. The extensions are the pathways containing the reaction modules RM001, RM033, RM032, and RM002 for biosynthesis of branched-chain amino acids (left) and basic amino acids (bottom), and the pathways for biosynthesis of histidine and aromatic amino acids (top right). It is interesting to note that the so-called essential amino acids that cannot be synthesized in human and other organisms generally appear in these extensions. Furthermore, the bottom extension of basic amino acids appears to be most divergent containing multiple pathways for lysine biosynthesis and multiple gene sets for arginine biosynthesis.

## Citrate cycle, first carbon oxidation, oxaloacetate => 2-oxoglutarate (module M00010, complete in this genome)
Step 1: Oxaloacetate + Acetyl-CoA => Citrate. Citrate + CoA <=> Acetyl-CoA + H2O + Oxaloacetate (R00351, EC 2.3.3.1). Catalysed by citrate synthase: gltA (DEJ70_02645).
Step 2: Citrate => Isocitrate. Citrate <=> cis-Aconitate + H2O (R01325, EC 4.2.1.3). Catalysed by aconitate hydratase A / 2-methylisocitrate dehydratase: acnA (DEJ70_05560). Then: Isocitrate <=> cis-Aconitate + H2O (R01900, EC 4.2.1.3). Catalysed by aconitate hydratase A / 2-methylisocitrate dehydratase: acnA. Alternatively: Citrate <=> Isocitrate (R01324, EC 4.2.1.3). Catalysed by aconitate hydratase A / 2-methylisocitrate dehydratase: acnA.
Step 3: Isocitrate => 2-Oxoglutarate. Isocitrate + NADP+ <=> Oxalosuccinate + NADPH + H+ (R01899, EC 1.1.1.42). Catalysed by isocitrate dehydrogenase: DEJ70_01850. Then: Oxalosuccinate <=> 2-Oxoglutarate + CO2 (R00268, EC 1.1.1.42). Catalysed by isocitrate dehydrogenase: DEJ70_01850. Alternatively: Isocitrate + NADP+ <=> 2-Oxoglutarate + CO2 + NADPH + H+ (R00267, EC 1.1.1.42). Catalysed by isocitrate dehydrogenase: DEJ70_01850.

## Lysine biosynthesis, succinyl-DAP pathway, aspartate => lysine (module M00016, partly present)
Step 1: L-Aspartate => 4-Phospho-L-aspartate. ATP + L-Aspartate <=> ADP + 4-Phospho-L-aspartate (R00480, EC 2.7.2.4). Catalysed by aspartate kinase: DEJ70_02370.
Step 2: 4-Phospho-L-aspartate => L-Aspartate 4-semialdehyde. L-Aspartate 4-semialdehyde + Orthophosphate + NADP+ <=> 4-Phospho-L-aspartate + NADPH + H+ (R02291, EC 1.2.1.11). Catalysed by aspartate-semialdehyde dehydrogenase: DEJ70_01190.
Step 3: L-Aspartate 4-semialdehyde => (2S,4S)-4-Hydroxy-2,3,4,5-tetrahydrodipicolinate. L-Aspartate 4-semialdehyde + Pyruvate <=> (2S,4S)-4-Hydroxy-2,3,4,5-tetrahydrodipicolinate + H2O (R10147, EC 4.3.3.7). Catalysed by 4-hydroxy-tetrahydrodipicolinate synthase: DEJ70_00205.
Step 4: (2S,4S)-4-Hydroxy-2,3,4,5-tetrahydrodipicolinate => 2,3,4,5-Tetrahydrodipicolinate. 2,3,4,5-Tetrahydrodipicolinate + NAD+ + H2O <=> (2S,4S)-4-Hydroxy-2,3,4,5-tetrahydrodipicolinate + NADH + H+ (R04198, EC 1.17.1.8). Catalysed by 4-hydroxy-tetrahydrodipicolinate reductase: DEJ70_03865. Alternatively: 2,3,4,5-Tetrahydrodipicolinate + NADP+ + H2O <=> (2S,4S)-4-Hydroxy-2,3,4,5-tetrahydrodipicolinate + NADPH + H+ (R04199, EC 1.17.1.8). Catalysed by 4-hydroxy-tetrahydrodipicolinate reductase: DEJ70_03865.
Step 5: 2,3,4,5-Tetrahydrodipicolinate => N-Succinyl-2-L-amino-6-oxoheptanedioate. Succinyl-CoA + 2,3,4,5-Tetrahydrodipicolinate + H2O <=> CoA + N-Succinyl-2-L-amino-6-oxoheptanedioate (R04365, EC 2.3.1.117). Catalysed by 2,3,4,5-tetrahydropyridine-2,6-dicarboxylate N-succinyltransferase: dapD (DEJ70_01945).
Step 6: N-Succinyl-2-L-amino-6-oxoheptanedioate => N-Succinyl-LL-2,6-diaminoheptanedioate. N-Succinyl-LL-2,6-diaminoheptanedioate + 2-Oxoglutarate <=> N-Succinyl-2-L-amino-6-oxoheptanedioate + L-Glutamate (R04475, EC 2.6.1.17). Catalysed by acetylornithine/N-succinyldiaminopimelate aminotransferase: DEJ70_00730, argD (DEJ70_02590).
Step 7: N-Succinyl-LL-2,6-diaminoheptanedioate => LL-2,6-Diaminoheptanedioate. N-Succinyl-LL-2,6-diaminoheptanedioate + H2O <=> Succinate + LL-2,6-Diaminoheptanedioate (R02734, EC 3.5.1.18). Catalysed by succinyl-diaminopimelate desuccinylase: DEJ70_00955.
Step 8: LL-2,6-Diaminoheptanedioate <=> meso-2,6-Diaminoheptanedioate (R02735, EC 5.1.1.7). Catalysed by diaminopimelate epimerase: DEJ70_00500.
Step 9: meso-2,6-Diaminoheptanedioate => L-Lysine. Reaction R00451. No gene is listed for this step.

## Glycolysis, core module involving three-carbon compounds (module M00002, partly present)
Step 1: Glycerone phosphate <=> D-Glyceraldehyde 3-phosphate. D-Glyceraldehyde 3-phosphate <=> Glycerone phosphate (R01015, EC 5.3.1.1). Catalysed by triosephosphate isomerase (TIM): tpiA (DEJ70_05910).
Step 2: D-Glyceraldehyde 3-phosphate <=> 3-Phospho-D-glyceroyl phosphate. D-Glyceraldehyde 3-phosphate + Orthophosphate + NAD+ <=> 3-Phospho-D-glyceroyl phosphate + NADH + H+ (R01061, EC 1.2.1.12). Catalysed by glyceraldehyde 3-phosphate dehydrogenase (phosphorylating): gap (DEJ70_03370).
Step 3: 3-Phospho-D-glyceroyl phosphate <=> 3-Phospho-D-glycerate. ATP + 3-Phospho-D-glycerate <=> ADP + 3-Phospho-D-glyceroyl phosphate (R01512, EC 2.7.2.3). Catalysed by phosphoglycerate kinase: pgk (DEJ70_00035).
Step 4: 3-Phospho-D-glycerate <=> 2-Phospho-D-glycerate. 2-Phospho-D-glycerate <=> 3-Phospho-D-glycerate (R01518, EC 5.4.2.12). Catalysed by 2,3-bisphosphoglycerate-independent phosphoglycerate mutase: DEJ70_02025.
Step 5: 2-Phospho-D-glycerate <=> Phosphoenolpyruvate. 2-Phospho-D-glycerate <=> Phosphoenolpyruvate + H2O (R00658, EC 4.2.1.11). Catalysed by enolase 1/2/3: DEJ70_04195.
Step 6: Phosphoenolpyruvate => Pyruvate. Reaction R00200. No gene is listed for this step.

## Pentose phosphate pathway, non-oxidative phase, fructose-6P => ribose-5P (module M00007, partly present)
Step 1: D-Fructose 6-phosphate + D-Glyceraldehyde 3-phosphate <=> D-Erythrose 4-phosphate + D-Xylulose 5-phosphate (R01067, EC 2.2.1.1). Catalysed by transketolase: tkt (DEJ70_04315).
Step 2: D-Erythrose 4-phosphate + D-Fructose 6-phosphate <=> Sedoheptulose 7-phosphate + D-Glyceraldehyde 3-phosphate. Sedoheptulose 7-phosphate + D-Glyceraldehyde 3-phosphate <=> D-Erythrose 4-phosphate + D-Fructose 6-phosphate (R08575, EC 2.2.1.2). Catalysed by transaldolase: fsa (DEJ70_05150).
Step 3: Sedoheptulose 7-phosphate + D-Glyceraldehyde 3-phosphate <=> D-Ribose 5-phosphate + D-Xylulose 5-phosphate (R01641, EC 2.2.1.1). Catalysed by transketolase: tkt.
Step 4: D-Xylulose 5-phosphate <=> D-Ribulose 5-phosphate. D-Ribulose 5-phosphate <=> D-Xylulose 5-phosphate (R01529, EC 5.1.3.1). Catalysed by ribulose-phosphate 3-epimerase: DEJ70_00050.
Step 5: D-Ribulose 5-phosphate <=> D-Ribose 5-phosphate. Reaction R01056. No gene is listed for this step.

## Further reactions
* N-Acetyl-L-glutamate => N-Acetyl-L-glutamate 5-phosphate. ATP + N-Acetyl-L-glutamate <=> ADP + N-Acetyl-L-glutamate 5-phosphate (R02649, EC 2.7.2.8). Catalysed by acetylglutamate kinase: argB (DEJ70_04050).
* N-Acetyl-L-glutamate 5-semialdehyde => N-Acetylornithine. N-Acetylornithine + 2-Oxoglutarate <=> N-Acetyl-L-glutamate 5-semialdehyde + L-Glutamate (R02283, EC 2.6.1.11). Catalysed by acetylornithine/N-succinyldiaminopimelate aminotransferase: DEJ70_00730, argD.
* L-Methionine => S-Adenosyl-L-methionine. Orthophosphate + Diphosphate + S-Adenosyl-L-methionine <=> ATP + L-Methionine + H2O (R00177, EC 2.5.1.6). Catalysed by S-adenosylmethionine synthetase: DEJ70_05195.
* D-Fructose 1,6-bisphosphate <=> D-Glyceraldehyde 3-phosphate. D-Fructose 1,6-bisphosphate <=> Glycerone phosphate + D-Glyceraldehyde 3-phosphate (R01068, EC 4.1.2.13). Catalysed by fructose-bisphosphate aldolase, class I: DEJ70_05625.
* Phenylpyruvate => L-Phenylalanine. L-Phenylalanine + 2-Oxoglutarate <=> Phenylpyruvate + L-Glutamate (R00694, EC 2.6.1.1). Catalysed by aspartate aminotransferase: DEJ70_00010.
* 3-(4-Hydroxyphenyl)pyruvate => L-Tyrosine. L-Tyrosine + 2-Oxoglutarate <=> 3-(4-Hydroxyphenyl)pyruvate + L-Glutamate (R00734, EC 2.6.1.1). Catalysed by aspartate aminotransferase: DEJ70_00010.
* D-Ribose 5-phosphate => 5-Phospho-alpha-D-ribose 1-diphosphate. ATP + D-Ribose 5-phosphate <=> AMP + 5-Phospho-alpha-D-ribose 1-diphosphate (R01049, EC 2.7.6.1). Catalysed by ribose-phosphate pyrophosphokinase: DEJ70_04310.
* L-Aspartate <=> Oxaloacetate. L-Aspartate + 2-Oxoglutarate <=> Oxaloacetate + L-Glutamate (R00355, EC 2.6.1.1). Catalysed by aspartate aminotransferase: DEJ70_00010.
* L-Glutamate => L-Glutamine. ATP + L-Glutamate + Ammonia <=> ADP + Orthophosphate + L-Glutamine (R00253, EC 6.3.1.2). Catalysed by glutamine synthetase: DEJ70_02965.
* L-Threonine <=> Glycine. L-Threonine <=> Glycine + Acetaldehyde (R00751, EC 4.1.2.48). Catalysed by threonine aldolase: DEJ70_07065, DEJ70_07070.
* Glycine <=> L-Serine. 5,10-Methylenetetrahydrofolate + Glycine + H2O <=> Tetrahydrofolate + L-Serine (R00945, EC 2.1.2.1). Catalysed by glycine hydroxymethyltransferase: glyA (DEJ70_00030).

## Modules complete in this genome
* Citrate cycle, first carbon oxidation, oxaloacetate => 2-oxoglutarate (M00010)
* PRPP biosynthesis, ribose-5P => PRPP (M00005)
